# Metabolic pathways - Sphaerochaeta pleomorpha (part 6 of 6)
KEGG pathway sgp01100
Organism: Sphaerochaeta pleomorpha (Prokaryotes > Bacteria > Spirochaetota > Sphaerochaeta)
The steps and any description are KEGG's general ones. This genome's genes are matched to them by orthology.

Further reactions
- 1,2-Diacyl-sn-glycerol <=> 1,2-Diacyl-3-alpha-D-glucosyl-sn-glycerol. UDP-glucose + 1,2-Diacyl-sn-glycerol <=> UDP + 1,2-Diacyl-3-alpha-D-glucosyl-sn-glycerol (R10850, EC 2.4.1.337). Catalysed by 1,2-diacylglycerol 3-alpha-glucosyltransferase: SpiGrapes_0163, SpiGrapes_0367, SpiGrapes_0753, SpiGrapes_1078, SpiGrapes_2889.
- N-Acetyl-D-glucosamine 6-phosphate <=> D-Glucosamine 6-phosphate. N-Acetyl-D-glucosamine 6-phosphate + H2O <=> D-Glucosamine 6-phosphate + Acetate (R02059, EC 3.5.1.25). Catalysed by N-acetylglucosamine-6-phosphate deacetylase: SpiGrapes_0905, SpiGrapes_1937, SpiGrapes_2439.
- N-Acetyl-D-glucosamine 6-phosphate <=> N-Acetylmuramic acid 6-phosphate. (R)-Lactate + N-Acetyl-D-glucosamine 6-phosphate <=> N-Acetylmuramic acid 6-phosphate + H2O (R08555, EC 4.2.1.126). Catalysed by N-acetylmuramic acid 6-phosphate etherase: SpiGrapes_0089, SpiGrapes_0939.
- Lactosylceramide <=> Globotriaosylceramide. H2O + Globotriaosylceramide <=> D-Galactose + Lactosylceramide (R05961, EC 3.2.1.22). Catalysed by alpha-galactosidase: SpiGrapes_1385.
- Globotriaosylceramide <=> Globoside. H2O + Globoside <=> N-Acetyl-D-galactosamine + Globotriaosylceramide (R05963, EC 3.2.1.52). Catalysed by hexosaminidase: SpiGrapes_0667, SpiGrapes_3246.
- GM3 <=> GM2. GM2 + H2O <=> GM3 + N-Acetyl-D-galactosamine (R06004, EC 3.2.1.52). Catalysed by hexosaminidase: SpiGrapes_0667, SpiGrapes_3246.
- 5-Dehydro-4-deoxy-D-glucuronate <=> (4S)-4,6-Dihydroxy-2,5-dioxohexanoate (R04383, EC 5.3.1.17). Catalysed by 4-deoxy-L-threo-5-hexosulose-uronate ketol-isomerase: SpiGrapes_0545.
- 4-Deoxy-L-threo-hex-4-enopyranuronate <=> 5-Dehydro-4-deoxy-D-glucuronate (R13196, EC 4.2.99.25). Catalysed by unsaturated pyranuronate lyase: SpiGrapes_1680.
- CDP-diacylglycerol <=> Phosphatidylglycerophosphate. CDP-diacylglycerol + sn-Glycerol 3-phosphate <=> CMP + Phosphatidylglycerophosphate (R01801, EC 2.7.8.5). Catalysed by CDP-diacylglycerol---glycerol-3-phosphate 3-phosphatidyltransferase: SpiGrapes_2096.
- Cardiolipin <=> Phosphatidylglycerol. 2 Phosphatidylglycerol <=> Cardiolipin + Glycerol (R07390, EC 2.7.8.-). Catalysed by cardiolipin synthase A/B: SpiGrapes_1099, SpiGrapes_2735.
- D-Glucose 6-phosphate <=> D-Glucose. ATP + D-Glucose <=> ADP + D-Glucose 6-phosphate (R00299, EC 2.7.1.1, 2.7.1.2). Catalysed by hexokinase: SpiGrapes_2750; glucokinase: SpiGrapes_1280.
- D-Glucose 6-phosphate <=> D-Fructose 6-phosphate (R00771, EC 5.3.1.9). Catalysed by glucose-6-phosphate isomerase: SpiGrapes_2074.
- Lactosylceramide <=> Glucosylceramide. Lactosylceramide + H2O <=> Glucosylceramide + D-Galactose (R03355, EC 3.2.1.23). Catalysed by beta-galactosidase: SpiGrapes_2273, SpiGrapes_3254.
- Lactosylceramide sulfate <=> Gangliotriaosylceramide-II3 sulfate. Gangliotriaosylceramide-II3 sulfate + H2O <=> Lactosylceramide sulfate + N-Acetyl-D-galactosamine (R12963, EC 3.2.1.52). Catalysed by hexosaminidase: SpiGrapes_0667, SpiGrapes_3246.
- Cys-Gly <=> Glycine + L-Cysteine. Cys-Gly + H2O <=> L-Cysteine + Glycine (R00899, EC 3.4.13.-). Catalysed by dipeptidase D: SpiGrapes_1936.
- R-S-Cysteinylglycine <=> S-Substituted L-cysteine. R-S-Cysteinylglycine + H2O <=> S-Substituted L-cysteine + Glycine (R04951, EC 3.4.13.-). Catalysed by dipeptidase D: SpiGrapes_1936.
- Glutathione disulfide <=> Glutathione. Hydrogen peroxide + 2 Glutathione <=> Glutathione disulfide + 2 H2O (R00274, EC 1.11.1.9). Catalysed by glutathione peroxidase: SpiGrapes_0837, SpiGrapes_0957.
- L-Fucose <=> L-Fuculose (R03163, EC 5.3.1.25, 5.3.1.3). Catalysed by L-fucose/D-arabinose isomerase: SpiGrapes_2577.
- L-Fuculose 1-phosphate <=> Glycerone phosphate. L-Fuculose 1-phosphate <=> Glycerone phosphate + (S)-Lactaldehyde (R02262, EC 4.1.2.17). Catalysed by L-fuculose-phosphate aldolase: SpiGrapes_1529, SpiGrapes_2032.
- Nitroalkane <=> Nitrite. Ethylnitronate + Oxygen + Reduced FMN <=> Acetaldehyde + Nitrite + FMN + H2O (R00025, EC 1.13.12.16). Catalysed by nitronate monooxygenase: SpiGrapes_1409.
- 4-Hydroxy-2-oxoglutarate <=> Glyoxylate. 4-Hydroxy-2-oxoglutarate <=> Pyruvate + Glyoxylate (R00470, EC 4.1.3.42). Catalysed by 2-dehydro-3-deoxyphosphogluconate aldolase / (4S)-4-hydroxy-2-oxoglutarate aldolase: SpiGrapes_0030, SpiGrapes_1968.
- L-Asparagine <=> L-Aspartate. ATP + L-Aspartate + Ammonia <=> AMP + Diphosphate + L-Asparagine (R00483, EC 6.3.1.1). Catalysed by aspartate--ammonia ligase: SpiGrapes_0704.
- L-Asparagine <=> L-Aspartate. L-Asparagine + H2O <=> L-Aspartate + Ammonia (R00485, EC 3.5.1.1). Catalysed by L-asparaginase: SpiGrapes_1457.
- L-Asparagine <=> L-Aspartate. ATP + L-Aspartate + L-Glutamine + H2O <=> AMP + Diphosphate + L-Asparagine + L-Glutamate (R00578, EC 6.3.5.4). Catalysed by asparagine synthase (glutamine-hydrolysing): SpiGrapes_1785.
- ITP <=> IMP. ITP + H2O <=> IMP + Diphosphate (R00720, EC 3.6.1.66). Catalysed by XTP/dITP diphosphohydrolase: SpiGrapes_0801.
- Ethanol <=> Acetaldehyde. Ethanol + NADP+ <=> Acetaldehyde + NADPH + H+ (R00746, EC 1.1.1.2). Catalysed by alcohol dehydrogenase (NADP+): SpiGrapes_2600.
- Ethanol <=> Acetaldehyde. Ethanol + NAD+ <=> Acetaldehyde + NADH + H+ (R00754, EC 1.1.1.1). Catalysed by acetaldehyde dehydrogenase / alcohol dehydrogenase: SpiGrapes_1027.
- D-Sorbitol <=> D-Fructose. D-Sorbitol + NAD+ <=> D-Fructose + NADH + H+ (R00875, EC 1.1.1.14). Catalysed by L-iditol 2-dehydrogenase: SpiGrapes_0164, SpiGrapes_1462.
- D-Ribose <=> D-Ribose 5-phosphate. ATP + D-Ribose <=> ADP + D-Ribose 5-phosphate (R01051, EC 2.7.1.15). Catalysed by ribokinase: SpiGrapes_1098, SpiGrapes_1745.
- ADP-ribose <=> D-Ribose 5-phosphate. ADP-ribose + H2O <=> AMP + D-Ribose 5-phosphate (R01054, EC 3.6.1.13, 3.6.1.-). Catalysed by ADP-ribose diphosphatase: SpiGrapes_0988, SpiGrapes_1391.
- Butanal <=> Butanoyl-CoA. Butanal + CoA + NAD+ <=> Butanoyl-CoA + NADH + H+ (R01172, EC 1.2.1.10). Catalysed by acetaldehyde dehydrogenase / alcohol dehydrogenase: SpiGrapes_1027.
- O-Acetyl-L-homoserine <=> L-Homocysteine. O-Acetyl-L-homoserine + Hydrogen sulfide <=> L-Homocysteine + Acetate (R01287, EC 2.5.1.49). Catalysed by O-acetylhomoserine (thiol)-lyase: SpiGrapes_2289.
- 1,4-beta-D-Xylan <=> D-Xylose. D-Xylose + 1,4-beta-D-Xylan <=> 1,4-beta-D-Xylan + H2O (R01433, EC 3.2.1.37). Catalysed by xylan 1,4-beta-xylosidase: SpiGrapes_1804.
- D-Xylose <=> D-Xylulose (R01432, EC 5.3.1.5). Catalysed by xylose isomerase: SpiGrapes_1094, SpiGrapes_3031.
- Cob(I)alamin <=> Cobamide coenzyme. ATP + Cob(I)alamin <=> Triphosphate + Cobamide coenzyme (R01492, EC 2.5.1.17). Catalysed by cob(I)alamin adenosyltransferase: SpiGrapes_2996.
- Deoxycytidine <=> dCMP. dCMP + H2O <=> Deoxycytidine + Orthophosphate (R01664, EC 3.1.3.5). Catalysed by 5'/3'-nucleotidase: SpiGrapes_2193; 5'-nucleotidase / UDP-sugar diphosphatase: SpiGrapes_3029.
- (R)-S-Lactoylglutathione <=> (R)-Lactate. (R)-S-Lactoylglutathione + H2O <=> Glutathione + (R)-Lactate (R01736, EC 3.1.2.6). Catalysed by hydroxyacylglutathione hydrolase: SpiGrapes_0332, SpiGrapes_1129.
- O-Acetyl-L-homoserine <=> L-Homoserine. Acetyl-CoA + L-Homoserine <=> CoA + O-Acetyl-L-homoserine (R01776, EC 2.3.1.31). Catalysed by homoserine O-succinyltransferase/O-acetyltransferase: SpiGrapes_2288.
- D-Glucosamine <=> D-Glucosamine 6-phosphate. ATP + D-Glucosamine <=> ADP + D-Glucosamine 6-phosphate (R01961, EC 2.7.1.1). Catalysed by hexokinase: SpiGrapes_2750.
- O-Acetyl-L-homoserine <=> L-Homocysteine. O-Acetyl-L-homoserine + Thiosulfate + Thioredoxin + H+ <=> L-Homocysteine + Sulfite + Thioredoxin disulfide + Acetate (R02026). Catalysed by O-acetylhomoserine (thiol)-lyase: SpiGrapes_2289.
- Imidazole-4-acetaldehyde <=> Imidazole-4-acetate. Imidazole-4-acetaldehyde + NAD+ + H2O <=> Imidazole-4-acetate + NADH + H+ (R04065, EC 1.2.1.3). Catalysed by aldehyde dehydrogenase (NAD+): SpiGrapes_0617.
- (S)-Lactaldehyde <=> Methylglyoxal. (S)-Lactaldehyde + NAD+ <=> Methylglyoxal + NADH + H+ (R10715, EC 1.1.1.6). Catalysed by glycerol dehydrogenase: SpiGrapes_0829.
- Nicotinamide-beta-riboside <=> Nicotinamide. Nicotinamide-beta-riboside + Orthophosphate <=> Nicotinamide + alpha-D-Ribose 1-phosphate (R02294, EC 2.4.2.1). Catalysed by purine-nucleoside phosphorylase: SpiGrapes_1990; purine-nucleoside phosphorylase: SpiGrapes_0601, SpiGrapes_1063.
- Nicotinamide-beta-riboside <=> Nicotinamide D-ribonucleotide. Nicotinamide D-ribonucleotide + H2O <=> Nicotinamide-beta-riboside + Orthophosphate (R02323, EC 3.1.3.5). Catalysed by 5'/3'-nucleotidase: SpiGrapes_2193; 5'-nucleotidase / UDP-sugar diphosphatase: SpiGrapes_3029.
- Nicotinamide D-ribonucleotide <=> NAD+. ATP + Nicotinamide D-ribonucleotide <=> Diphosphate + NAD+ (R00137, EC 2.7.7.18). Catalysed by nicotinate-nucleotide adenylyltransferase: SpiGrapes_2979.
- L-Rhamnose <=> L-Rhamnulose (R02437, EC 5.3.1.14). Catalysed by L-rhamnose isomerase: SpiGrapes_2580.
- L-Rhamnulose <=> L-Rhamnulose 1-phosphate. ATP + L-Rhamnulose <=> ADP + L-Rhamnulose 1-phosphate (R03014, EC 2.7.1.5). Catalysed by rhamnulokinase: SpiGrapes_1524, SpiGrapes_2594.
- Deoxyuridine <=> dUMP. ATP + Deoxyuridine <=> ADP + dUMP (R02099, EC 2.7.1.21). Catalysed by thymidine kinase: SpiGrapes_1957.
- Deoxyuridine <=> dUMP. dUMP + H2O <=> Deoxyuridine + Orthophosphate (R02102, EC 3.1.3.5). Catalysed by 5'/3'-nucleotidase: SpiGrapes_2193; 5'-nucleotidase / UDP-sugar diphosphatase: SpiGrapes_3029.
- Deoxyuridine <=> Uracil. Deoxyuridine + Orthophosphate <=> Uracil + 2-Deoxy-D-ribose 1-phosphate (R02484, EC 2.4.2.3, 2.4.2.1). Catalysed by uridine phosphorylase: SpiGrapes_0338; purine-nucleoside phosphorylase: SpiGrapes_1990; purine-nucleoside phosphorylase: SpiGrapes_0601, SpiGrapes_1063.
- (R)-S-Lactoylglutathione <=> Methylglyoxal. (R)-S-Lactoylglutathione <=> Glutathione + Methylglyoxal (R02530, EC 4.4.1.5). Catalysed by lactoylglutathione lyase: SpiGrapes_0043, SpiGrapes_0114, SpiGrapes_1474, SpiGrapes_3108.
- beta-D-Fructose 6-phosphate <=> alpha-D-Glucose 6-phosphate. alpha-D-Glucose 6-phosphate <=> beta-D-Fructose 6-phosphate (R02740, EC 5.3.1.9). Catalysed by glucose-6-phosphate isomerase: SpiGrapes_2074.
- 2-Deoxy-D-ribose 5-phosphate <=> D-Glyceraldehyde 3-phosphate. 2-Deoxy-D-ribose 5-phosphate <=> D-Glyceraldehyde 3-phosphate + Acetaldehyde (R01066, EC 4.1.2.4). Catalysed by deoxyribose-phosphate aldolase: SpiGrapes_1956.
- 2-Deoxy-D-ribose 5-phosphate <=> Deoxyribose. 2-Deoxy-D-ribose 5-phosphate + ADP <=> Deoxyribose + ATP (R02750, EC 2.7.1.15). Catalysed by ribokinase: SpiGrapes_1098, SpiGrapes_1745.
- 3-Oxoacyl-[acyl-carrier protein] <=> (3R)-3-Hydroxyacyl-[acyl-carrier protein]. (3R)-3-Hydroxyacyl-[acyl-carrier protein] + NADP+ <=> 3-Oxoacyl-[acyl-carrier protein] + NADPH + H+ (R02767, EC 1.1.1.100). Catalysed by 3-oxoacyl-[acyl-carrier protein] reductase: SpiGrapes_0286, SpiGrapes_1358, SpiGrapes_1490.
- (3R)-3-Hydroxyacyl-[acyl-carrier protein] <=> trans-2,3-Dehydroacyl-[acyl-carrier protein]. (3R)-3-Hydroxyacyl-[acyl-carrier protein] <=> trans-2,3-Dehydroacyl-[acyl-carrier protein] + H2O (R10208, EC 4.2.1.59). Catalysed by 3-hydroxyacyl-[acyl-carrier-protein] dehydratase: SpiGrapes_1492.
- UDP-N-acetylmuramoyl-L-alanine <=> UDP-N-acetylmuramoyl-L-alanyl-D-glutamate. ATP + UDP-N-acetylmuramoyl-L-alanine + D-Glutamate <=> ADP + Orthophosphate + UDP-N-acetylmuramoyl-L-alanyl-D-glutamate (R02783, EC 6.3.2.9). Catalysed by UDP-N-acetylmuramoylalanine--D-glutamate ligase: SpiGrapes_0657.
- UDP-N-acetylmuramoyl-L-alanyl-gamma-D-glutamyl-L-lysine <=> UDPMurNAc(oyl-L-Ala-D-gamma-Glu-L-Lys-D-Ala-D-Ala). ATP + UDP-N-acetylmuramoyl-L-alanyl-gamma-D-glutamyl-L-lysine + D-Alanyl-D-alanine <=> ADP + Orthophosphate + UDPMurNAc(oyl-L-Ala-D-gamma-Glu-L-Lys-D-Ala-D-Ala) (R04573, EC 6.3.2.10). Catalysed by UDP-N-acetylmuramoyl-tripeptide--D-alanyl-D-alanine ligase: SpiGrapes_0595.
- UDPMurNAc(oyl-L-Ala-D-gamma-Glu-L-Lys-D-Ala-D-Ala) <=> MurAc(oyl-L-Ala-D-gamma-Glu-L-Lys-D-Ala-D-Ala)-diphospho-undecaprenol. UDPMurNAc(oyl-L-Ala-D-gamma-Glu-L-Lys-D-Ala-D-Ala) + di-trans,poly-cis-Undecaprenyl phosphate <=> UMP + MurAc(oyl-L-Ala-D-gamma-Glu-L-Lys-D-Ala-D-Ala)-diphospho-undecaprenol (R05629, EC 2.7.8.13). Catalysed by phospho-N-acetylmuramoyl-pentapeptide-transferase: SpiGrapes_0594.
- MurAc(oyl-L-Ala-D-gamma-Glu-L-Lys-D-Ala-D-Ala)-diphospho-undecaprenol <=> Undecaprenyl-diphospho-N-acetylmuramoyl-(N-acetylglucosamine)-L-alanyl-gamma-D-glutamyl-L-lysyl-D-alanyl-D-alanine. MurAc(oyl-L-Ala-D-gamma-Glu-L-Lys-D-Ala-D-Ala)-diphospho-undecaprenol + UDP-N-acetyl-alpha-D-glucosamine <=> Undecaprenyl-diphospho-N-acetylmuramoyl-(N-acetylglucosamine)-L-alanyl-gamma-D-glutamyl-L-lysyl-D-alanyl-D-alanine + UDP (R05662, EC 2.4.1.227). Catalysed by UDP-N-acetylglucosamine--N-acetylmuramyl-(pentapeptide) pyrophosphoryl-undecaprenol N-acetylglucosamine transferase: SpiGrapes_0560.
- XTP <=> Xanthosine 5'-phosphate. XTP + H2O <=> Xanthosine 5'-phosphate + Diphosphate (R02720, EC 3.6.1.66). Catalysed by XTP/dITP diphosphohydrolase: SpiGrapes_0801.
- Pantetheine <=> Pantetheine 4'-phosphate. ATP + Pantetheine <=> ADP + Pantetheine 4'-phosphate (R02971, EC 2.7.1.33). Catalysed by type III pantothenate kinase: SpiGrapes_0525.
- UDP-N-acetylmuramoyl-L-alanine <=> UDP-N-acetylmuramate. ATP + UDP-N-acetylmuramate + L-Alanine <=> ADP + Orthophosphate + UDP-N-acetylmuramoyl-L-alanine (R03193, EC 6.3.2.8). Catalysed by UDP-N-acetylmuramate--alanine ligase: SpiGrapes_3227.
- 4-Trimethylammoniobutanal <=> 4-Trimethylammoniobutanoate. 4-Trimethylammoniobutanal + NAD+ + H2O <=> 4-Trimethylammoniobutanoate + NADH + H+ (R03283, EC 1.2.1.3). Catalysed by aldehyde dehydrogenase (NAD+): SpiGrapes_0617.
- 2',3'-Cyclic AMP <=> 3'-AMP. 2',3'-Cyclic AMP + H2O <=> 3'-AMP (R03537, EC 3.1.4.16). Catalysed by 2',3'-cyclic-nucleotide 2'-phosphodiesterase / 3'-nucleotidase: SpiGrapes_0277, SpiGrapes_3266; 2',3'-cyclic-nucleotide 2'-phosphodiesterase: SpiGrapes_2162.
- 3'-AMP <=> Adenosine. 3'-AMP + H2O <=> Adenosine + Orthophosphate (R01562, EC 3.1.3.6). Catalysed by 2',3'-cyclic-nucleotide 2'-phosphodiesterase / 3'-nucleotidase: SpiGrapes_0277, SpiGrapes_3266; 5'/3'-nucleotidase: SpiGrapes_2193.
- 2',3'-Cyclic UMP <=> 3'-UMP. 2',3'-Cyclic UMP + H2O <=> 3'-UMP (R03538, EC 3.1.4.16). Catalysed by 2',3'-cyclic-nucleotide 2'-phosphodiesterase / 3'-nucleotidase: SpiGrapes_0277, SpiGrapes_3266; 2',3'-cyclic-nucleotide 2'-phosphodiesterase: SpiGrapes_2162.
- 3'-UMP <=> Uridine. 3'-UMP + H2O <=> Uridine + Orthophosphate (R01877, EC 3.1.3.6). Catalysed by 2',3'-cyclic-nucleotide 2'-phosphodiesterase / 3'-nucleotidase: SpiGrapes_0277, SpiGrapes_3266; 5'/3'-nucleotidase: SpiGrapes_2193.
- Carbamate <=> Carbamoyl phosphate. ATP + Carbamate <=> ADP + Carbamoyl phosphate (R01395, EC 2.7.2.2, 6.3.5.5). Catalysed by carbamate kinase: SpiGrapes_0120; carbamoyl-phosphate synthase large subunit: SpiGrapes_2040; carbamoyl-phosphate synthase small subunit: SpiGrapes_2041.
- D-Allose 6-phosphate <=> D-Allulose 6-phosphate (R09030, EC 5.3.1.6). Catalysed by ribose 5-phosphate isomerase B: SpiGrapes_2525, SpiGrapes_2738.
- Hydrogen selenide <=> Selenophosphoric acid. ATP + Hydrogen selenide + H2O <=> AMP + Selenophosphoric acid + Orthophosphate (R03595, EC 2.7.9.3). Catalysed by selenide, water dikinase: SpiGrapes_0088.
- Glutaminyl-tRNA <=> L-Glutamine. ATP + L-Glutamine + tRNA(Gln) <=> AMP + Diphosphate + Glutaminyl-tRNA (R03652, EC 6.1.1.18). Catalysed by glutaminyl-tRNA synthetase: SpiGrapes_3043.
- Phylloquinone <=> Phylloquinol. Phylloquinone + NADH + H+ <=> Phylloquinol + NAD+ (R03816, EC 1.6.5.2). Catalysed by NAD(P)H dehydrogenase (quinone): SpiGrapes_1995.
- 2',3'-Cyclic CMP <=> 3'-CMP. 2',3'-Cyclic CMP + H2O <=> 3'-CMP (R03929, EC 3.1.4.16). Catalysed by 2',3'-cyclic-nucleotide 2'-phosphodiesterase / 3'-nucleotidase: SpiGrapes_0277, SpiGrapes_3266; 2',3'-cyclic-nucleotide 2'-phosphodiesterase: SpiGrapes_2162.
- 3'-CMP <=> Cytidine. 3'-CMP + H2O <=> Cytidine + Orthophosphate (R02370, EC 3.1.3.6). Catalysed by 2',3'-cyclic-nucleotide 2'-phosphodiesterase / 3'-nucleotidase: SpiGrapes_0277, SpiGrapes_3266; 5'/3'-nucleotidase: SpiGrapes_2193.
- Globoside <=> alpha-D-Galactosyl-(1->4)-beta-D-galactosyl-(1->4)-beta-D-glucosyl-(1<->1)-ceramide. alpha-D-Galactosyl-(1->4)-beta-D-galactosyl-(1->4)-beta-D-glucosyl-(1<->1)-ceramide + N-Acetyl-D-galactosamine <=> Globoside + H2O (R04184, EC 3.2.1.52). Catalysed by hexosaminidase: SpiGrapes_0667, SpiGrapes_3246.
- alpha-D-Galactosyl-(1->4)-beta-D-galactosyl-(1->4)-beta-D-glucosyl-(1<->1)-ceramide <=> Lactosylceramide. alpha-D-Galactosyl-(1->4)-beta-D-galactosyl-(1->4)-beta-D-glucosyl-(1<->1)-ceramide + H2O <=> D-Galactose + Lactosylceramide (R03618, EC 3.2.1.22). Catalysed by alpha-galactosidase: SpiGrapes_1385.
- N-Acetyl-D-galactosaminyl-(N-acetylneuraminyl)-D-galactosyl-D-glucosylceramide <=> GM3. N-Acetyl-D-galactosaminyl-(N-acetylneuraminyl)-D-galactosyl-D-glucosylceramide + H2O <=> GM3 + N-Acetyl-D-galactosamine (R04586, EC 3.2.1.52). Catalysed by hexosaminidase: SpiGrapes_0667, SpiGrapes_3246.
- 5-Hydroxyindoleacetaldehyde <=> 5-Hydroxyindoleacetate. 5-Hydroxyindoleacetaldehyde + NAD+ + H2O <=> 5-Hydroxyindoleacetate + H+ + NADH (R04903, EC 1.2.1.3). Catalysed by aldehyde dehydrogenase (NAD+): SpiGrapes_0617.
- L-Selenocystathionine <=> Selenohomocysteine. L-Selenocystathionine + H2O <=> Selenohomocysteine + Ammonia + Pyruvate (R04941, EC 4.4.1.13). Catalysed by cysteine-S-conjugate beta-lyase: SpiGrapes_2604.
- Selenohomocysteine <=> L-Selenomethionine. Selenohomocysteine + 5-Methyltetrahydropteroyltri-L-glutamate <=> L-Selenomethionine + Tetrahydropteroyltri-L-glutamate (R09365, EC 2.1.1.13). Catalysed by 5-methyltetrahydrofolate--homocysteine methyltransferase: SpiGrapes_1886.
- L-Selenomethionine <=> Selenomethionyl-tRNA(Met). ATP + L-Selenomethionine + tRNA(Met) <=> AMP + Diphosphate + Selenomethionyl-tRNA(Met) (R04773, EC 6.1.1.10). Catalysed by methionyl-tRNA synthetase: SpiGrapes_0659.
- GA2 <=> Lactosylceramide. GA2 + H2O <=> Lactosylceramide + N-Acetyl-D-galactosamine (R03492, EC 3.2.1.52). Catalysed by hexosaminidase: SpiGrapes_0667, SpiGrapes_3246.
- 2',3'-Cyclic GMP <=> Guanosine 3'-phosphate. 2',3'-Cyclic GMP + H2O <=> Guanosine 3'-phosphate (R05135, EC 3.1.4.16). Catalysed by 2',3'-cyclic-nucleotide 2'-phosphodiesterase / 3'-nucleotidase: SpiGrapes_0277, SpiGrapes_3266; 2',3'-cyclic-nucleotide 2'-phosphodiesterase: SpiGrapes_2162.
- Guanosine 3'-phosphate <=> Guanosine. Guanosine 3'-phosphate + H2O <=> Guanosine + Orthophosphate (R02148, EC 3.1.3.6). Catalysed by 2',3'-cyclic-nucleotide 2'-phosphodiesterase / 3'-nucleotidase: SpiGrapes_0277, SpiGrapes_3266; 5'/3'-nucleotidase: SpiGrapes_2193.
- trans-3-Chloroacrylic acid <=> trans-3-Chloroallyl aldehyde. trans-3-Chloroallyl aldehyde + H2O <=> trans-3-Chloroacrylic acid + 2 H+ (R05237, EC 1.2.1.3). Catalysed by aldehyde dehydrogenase (NAD+): SpiGrapes_0617.
- trans-3-Chloroallyl aldehyde <=> trans-3-Chloro-2-propene-1-ol. trans-3-Chloro-2-propene-1-ol + NAD+ <=> trans-3-Chloroallyl aldehyde + NADH + H+ (R05233, EC 1.1.1.1). Catalysed by acetaldehyde dehydrogenase / alcohol dehydrogenase: SpiGrapes_1027.
- cis-3-Chloroacrylic acid <=> cis-3-Chloroallyl aldehyde. cis-3-Chloroallyl aldehyde + H2O <=> cis-3-Chloroacrylic acid + 2 H+ (R05238, EC 1.2.1.3). Catalysed by aldehyde dehydrogenase (NAD+): SpiGrapes_0617.
- cis-3-Chloroallyl aldehyde <=> cis-3-Chloro-2-propene-1-ol. cis-3-Chloro-2-propene-1-ol + NAD+ <=> cis-3-Chloroallyl aldehyde + NADH + H+ (R05234, EC 1.1.1.1). Catalysed by acetaldehyde dehydrogenase / alcohol dehydrogenase: SpiGrapes_1027.
- Chloroacetic acid <=> Chloroacetaldehyde. Chloroacetaldehyde + NAD+ + H2O <=> Chloroacetic acid + NADH + H+ (R05286, EC 1.2.1.3). Catalysed by aldehyde dehydrogenase (NAD+): SpiGrapes_0617.
- Chloroacetic acid <=> Glycolate. Chloroacetic acid + H2O <=> Glycolate + Hydrochloric acid (R05287, EC 3.8.1.2). Catalysed by 2-haloacid dehalogenase: SpiGrapes_2515.
- Hydroxyatrazine <=> N-Isopropylammelide. Hydroxyatrazine + H2O <=> N-Isopropylammelide + Ethylamine (R05559, EC 3.5.4.43). Catalysed by hydroxydechloroatrazine ethylaminohydrolase: SpiGrapes_0013.
- D-Galactarate <=> 5-Dehydro-4-deoxy-D-glucarate. D-Galactarate <=> 5-Dehydro-4-deoxy-D-glucarate + H2O (R05608, EC 4.2.1.42). Catalysed by galactarate dehydratase: SpiGrapes_0542, SpiGrapes_1714.
- Sorbitol 6-phosphate <=> Sorbose 1-phosphate. Sorbitol 6-phosphate + NADP+ <=> Sorbose 1-phosphate + NADPH + H+ (R03234, EC 1.1.1.-). Catalysed by L-sorbose 1-phosphate reductase: SpiGrapes_2593, SpiGrapes_2677.
- Sorbitol 6-phosphate <=> D-Fructose 6-phosphate. Sorbitol 6-phosphate + NAD+ <=> D-Fructose 6-phosphate + NADH + H+ (R07133, EC 1.1.1.140). Catalysed by sorbitol-6-phosphate 2-dehydrogenase: SpiGrapes_2592.
- L-Allothreonine <=> Glycine. L-Allothreonine <=> Glycine + Acetaldehyde (R06171, EC 4.1.2.48). Catalysed by threonine aldolase: SpiGrapes_2606.
- (R)-Lipoate <=> Lipoyl-AMP. ATP + (R)-Lipoate <=> Diphosphate + Lipoyl-AMP (R07770, EC 6.3.1.20). Catalysed by lipoate---protein ligase: SpiGrapes_1240.
- 1D-chiro-Inositol <=> 1-Keto-D-chiro-inositol. 1D-chiro-Inositol + NAD+ <=> 1-Keto-D-chiro-inositol + NADH + H+ (R09951, EC 1.1.1.369). Catalysed by myo-inositol 2-dehydrogenase / D-chiro-inositol 1-dehydrogenase: SpiGrapes_3138.
- Linamarin <=> Acetone cyanohydrin. Linamarin + H2O <=> Acetone cyanohydrin + beta-D-Glucose (R10040, EC 3.2.1.21). Catalysed by beta-glucosidase: SpiGrapes_1223, SpiGrapes_1696; beta-glucosidase: SpiGrapes_0702.
- Propane-1,2-diol <=> Hydroxyacetone. Propane-1,2-diol + NAD+ <=> Hydroxyacetone + NADH + H+ (R10717, EC 1.1.1.6). Catalysed by glycerol dehydrogenase: SpiGrapes_0829.
- (S)-2-Aminobutanoate <=> 2-Oxobutanoate. (S)-2-Aminobutanoate + 2-Oxoglutarate <=> 2-Oxobutanoate + L-Glutamate (R10991, EC 2.6.1.42). Catalysed by branched-chain amino acid aminotransferase: SpiGrapes_0925, SpiGrapes_1178.
- (R)-Lipoate <=> Enzyme N6-(lipoyl)lysine. ATP + (R)-Lipoate + [Lipoyl-carrier protein]-L-lysine <=> Protein N6-(lipoyl)lysine + AMP + Diphosphate (R11143, EC 6.3.1.20). Catalysed by lipoate---protein ligase: SpiGrapes_1240.
- Dextran <=> Isomaltose (R11309, EC 3.2.1.11). Catalysed by dextranase: SpiGrapes_2566.
- (R)-Lipoate <=> Lipoylprotein. ATP + (R)-Lipoate + Glycine cleavage system H <=> Lipoylprotein + AMP + Diphosphate (R12433, EC 6.3.1.20). Catalysed by lipoate---protein ligase: SpiGrapes_1240.
- Dihydrolipoate <=> Dihydrolipoyl-AMP. ATP + Dihydrolipoate <=> Dihydrolipoyl-AMP + Diphosphate (R12434). Catalysed by lipoate---protein ligase: SpiGrapes_1240.
- Daidzin <=> Daidzein. Daidzin + H2O <=> Daidzein + beta-D-Glucose (R13051, EC 3.2.1.21). Catalysed by beta-glucosidase: SpiGrapes_1223, SpiGrapes_1696; beta-glucosidase: SpiGrapes_0702.
- Acyl-[acyl-carrier protein] + Malonyl-[acyl-carrier protein] <=> 3-Oxoacyl-[acyl-carrier protein] + CO2 + Acyl-carrier protein (R02768, EC 2.3.1.179). Catalysed by 3-oxoacyl-[acyl-carrier-protein] synthase II: SpiGrapes_1491.

Other genes on the map
- SpiGrapes_0744: hypothetical protein [K02107]
- SpiGrapes_0343: archaeal/vacuolar-type H+-ATPase subunit A [K02117; EC 7.1.2.2, 7.2.2.1]
- SpiGrapes_0738: archaeal/vacuolar-type H+-ATPase subunit A [K02117; EC 7.1.2.2, 7.2.2.1]
- SpiGrapes_0344: archaeal/vacuolar-type H+-ATPase subunit B [K02118]
- SpiGrapes_0737: archaeal/vacuolar-type H+-ATPase subunit B [K02118]
- SpiGrapes_0743: archaeal/vacuolar-type H+-ATPase subunit C [K02119]
- SpiGrapes_0345: H(+)-transporting ATP synthase, vacuolar type, subunit D [K02120]
- SpiGrapes_0736: H(+)-transporting ATP synthase, vacuolar type, subunit D [K02120]
- SpiGrapes_0341: hypothetical protein [K02121]
- SpiGrapes_0739: archaeal/vacuolar-type H+-ATPase subunit E [K02121]
- SpiGrapes_0740: archaeal/vacuolar-type H+-ATPase subunit F [K02122]
- SpiGrapes_0346: archaeal/vacuolar-type H+-ATPase subunit I [K02123]
- SpiGrapes_0742: archaeal/vacuolar-type H+-ATPase subunit I [K02123]
- SpiGrapes_0347: ATP synthase subunit C [K02124]
- SpiGrapes_0741: ATP synthase subunit C [K02124]
- SpiGrapes_2578: fucose dissimilation pathway protein FucU [K02431; EC 5.1.3.29]
- SpiGrapes_0904: 6-phosphogluconolactonase/glucosamine-6-phosphate isomerase/deaminase [K02564; EC 3.5.99.6]
- SpiGrapes_1147: glucosamine-6-phosphate isomerase [K02564; EC 3.5.99.6]
- SpiGrapes_2551: 6-phosphogluconolactonase/glucosamine-6-phosphate isomerase/deaminase [K02564; EC 3.5.99.6]
- SpiGrapes_0582: cell division protein FtsI/penicillin-binding protein 2 [K03587; EC 3.4.16.4]
- SpiGrapes_0821: NADH dehydrogenase, FAD-containing subunit [K03885; EC 1.6.5.9]
- SpiGrapes_0579: family 31 glycosyl hydrolase, alpha-glucosidase [K15922; EC 3.2.1.199]
- SpiGrapes_2537: family 31 glycosyl hydrolase, alpha-glucosidase [K15922; EC 3.2.1.199]
- SpiGrapes_2532: sulfoquinovose isomerase [K28652; EC 5.3.1.31]

Modules complete in this genome
- Valine/isoleucine biosynthesis, pyruvate => valine / 2-oxobutanoate => isoleucine (M00019)
- Cysteine biosynthesis, serine => cysteine (M00021)
- Shikimate pathway, phosphoenolpyruvate + erythrose-4P => chorismate (M00022)
- Tryptophan biosynthesis, chorismate => tryptophan (M00023)
- Histidine biosynthesis, PRPP => histidine (M00026)
- Ornithine biosynthesis, glutamate => ornithine (M00028)
- De novo pyrimidine biosynthesis, glutamine (+ PRPP) => UMP (M00051)
- beta-Oxidation, acyl-CoA synthesis (M00086)
- Glucuronate degradation, glucuronate => pyruvate + glyceraldehyde-3P (M00061)
- Citrate cycle, first carbon oxidation, oxaloacetate => 2-oxoglutarate (M00010)
- Glycolysis, core module involving three-carbon compounds (M00002)
- PRPP biosynthesis, ribose-5P => PRPP (M00005)
- Pentose phosphate pathway, oxidative phase, glucose-6P => ribulose-5P (M00006)
- Glycolysis (Embden-Meyerhof pathway), glucose => pyruvate (M00001)
- Proline biosynthesis, glutamate => proline (M00015)
- Threonine biosynthesis, aspartate => homoserine => threonine (M00018)
- Glycine cleavage system (M00621)
- Galactose degradation, Leloir pathway, galactose => alpha-D-glucose-1P (M00632)
- UDP-Gal biosynthesis, Gal => UDP-Gal (M00554)
- Galacturonate degradation, bacteria, galacturonate => pyruvate + glyceraldehyde-3P (M00631)
- V/A-type ATPase, prokaryotes (M00159)
- Phosphate acetyltransferase-acetate kinase pathway, acetyl-CoA => acetate (M00579)
- Leucine biosynthesis, 2-oxoisovalerate => 2-oxoisocaproate (M00432)
- Fatty acid biosynthesis, initiation (M00082)
- Fatty acid biosynthesis, elongation (M00083)
- Pyruvate oxidation, pyruvate => acetyl-CoA (M00307)
- Phosphatidylethanolamine (PE) biosynthesis, PA => PS => PE (M00093)
- CAM (Crassulacean acid metabolism), light (M00169)
- Arginine biosynthesis, ornithine => arginine (M00844)
- Guanine ribonucleotide degradation, GMP => Urate (M00959)
- Adenine ribonucleotide degradation, AMP => Urate (M00958)
- Pyridoxal phosphate biosynthesis, R5P + glyceraldehyde-3P + glutamine => pyridoxal-P (M00916)
- GDP-L-Fuc biosynthesis, GDP-Man => GDP-L-Fuc (M01016)
- UDP-GlcA/GalA biosynthesis, UDP-Glc => UDP-GlcA => UDP-GalA (M00999)
- UDP-ManNAcA biosynthesis, UDP-GlcNAc => UDP-ManNAcA (M01014)
- GDP-Man biosynthesis, Man => GDP-Man (M01015)
- GDP-Man biosynthesis, Fru-6P => GDP-Man (M01000)

Related pathways
- Glycolysis / Gluconeogenesis; Citrate cycle (TCA cycle); Pentose phosphate pathway; Pentose and glucuronate interconversions; Fructose and mannose metabolism; Galactose metabolism; Ascorbate and aldarate metabolism; Fatty acid biosynthesis; Fatty acid degradation; Ubiquinone and other terpenoid-quinone biosynthesis; Oxidative phosphorylation; Arginine biosynthesis; Purine metabolism; Pyrimidine metabolism; Alanine, aspartate and glutamate metabolism; Glycine, serine and threonine metabolism; Monobactam biosynthesis; Cysteine and methionine metabolism; Valine, leucine and isoleucine degradation; Valine, leucine and isoleucine biosynthesis; Lysine biosynthesis; Lysine degradation; Arginine and proline metabolism; Carbapenem biosynthesis; Histidine metabolism; Tyrosine metabolism; Phenylalanine metabolism; Benzoate degradation; Tryptophan metabolism; Phenylalanine, tyrosine and tryptophan biosynthesis; Novobiocin biosynthesis; beta-Alanine metabolism; Taurine and hypotaurine metabolism; Phosphonate and phosphinate metabolism; Selenocompound metabolism; Cyanoamino acid metabolism; D-Amino acid metabolism; Glutathione metabolism; Starch and sucrose metabolism; Other glycan degradation; Amino sugar and nucleotide sugar metabolism; Streptomycin biosynthesis; Neomycin, kanamycin and gentamicin biosynthesis; Lipopolysaccharide biosynthesis; O-Antigen nucleotide sugar biosynthesis; Exopolysaccharide biosynthesis; Peptidoglycan biosynthesis; Teichoic acid biosynthesis; Glycerolipid metabolism; Inositol phosphate metabolism; Glycerophospholipid metabolism; Sphingolipid metabolism; Pyruvate metabolism; Chloroalkane and chloroalkene degradation; Naphthalene degradation; Glyoxylate and dicarboxylate metabolism; Propanoate metabolism; Butanoate metabolism; C5-Branched dibasic acid metabolism; One carbon pool by folate; Methane metabolism; Thiamine metabolism; Riboflavin metabolism; Vitamin B6 metabolism; Nicotinate and nicotinamide metabolism; Pantothenate and CoA biosynthesis; Biotin metabolism; Lipoic acid metabolism; Folate biosynthesis; Atrazine degradation; Porphyrin metabolism; Terpenoid backbone biosynthesis; Limonene degradation; Nitrogen metabolism; Sulfur metabolism; Caprolactam degradation; Degradation of flavonoids; Biosynthesis of various antibiotics; Biosynthesis of various plant secondary metabolites
